One subsystem of Gut microbiome atlas model msp_0256, a genome-scale metabolic model of Bacteroides sp. CAG:462 & sp. Marseille-P3684 (metagenomic species pangenome msp_0256): 7 reactions.
The model file names no subsystems; reactions are grouped by the subsystem or pathway that their identifiers have in BiGG, VMH, KEGG or MetaCyc, so a group may be only a fragment of its pathway.

1. ATP:D-glucose 6-phosphotransferase, EC 2.7.1.1, 2.7.1.2
   ATP + D-Glucose → ADP + D-glucose-6-phosphate  (cytosol)

2. myo-Inositol:NAD+ 2-oxidoreductase, EC 1.1.1.18
   NADH + H+ + 2-Inosose → NAD + L-Inositol  (cytosol)

3. 1D-myo-Inositol 3-phosphate phosphahydrolase, EC 3.1.3.25
   H2O + Inositol 3-phosphate → Phosphate + H+ + L-Inositol  (cytosol)

4. dTTP:alpha-D-glucose-1-phosphate thymidylyltransferase, EC 2.7.7.24, 2.7.7.33
   Glucose-1-phosphate + TTP ⇌ PPi + dTDPglucose  (cytosol)

5. dTDPglucose 4,6-hydro-lyase, EC 4.2.1.46
   dTDPglucose → H2O + dTDP-4-oxo-6-deoxy-D-glucose  (cytosol)

6. dTDP-4-dehydro-6-deoxy-D-glucose 3,5-epimerase, EC 5.1.3.13
   dTDP-4-oxo-6-deoxy-D-glucose ⇌ dTDP-4-oxo-L-rhamnose  (cytosol)

7. dTDP-6-deoxy-L-mannose:NADP+ 4-oxidoreductase, EC 1.1.1.133
   NADPH + H+ + dTDP-4-oxo-L-rhamnose → NADP + dTDP-rhamnose  (cytosol)

Subsystem: Streptomycin biosynthesis